Metabolic pathways - Thermocoleostomius sinensis (part 4 of 7)
KEGG pathway tsin01100
Organism: Thermocoleostomius sinensis (Prokaryotes > Bacteria > Cyanobacteriota > Thermocoleostomius)
Projected from a reference pathway through KEGG orthologs, so not all of it need apply to this organism.

Shikimate pathway, phosphoenolpyruvate + erythrose-4P => chorismate (module M00022, partly present)
6. Shikimate 3-phosphate <=> 5-O-(1-Carboxyvinyl)-3-phosphoshikimate. Phosphoenolpyruvate + Shikimate 3-phosphate <=> Orthophosphate + 5-O-(1-Carboxyvinyl)-3-phosphoshikimate (R03460, EC 2.5.1.19). Catalysed by 3-phosphoshikimate 1-carboxyvinyltransferase: aroA (OXH18_06725).
7. 5-O-(1-Carboxyvinyl)-3-phosphoshikimate <=> Chorismate. 5-O-(1-Carboxyvinyl)-3-phosphoshikimate <=> Chorismate + Orthophosphate (R01714, EC 4.2.3.5). Catalysed by chorismate synthase: aroC (OXH18_12320).

De novo pyrimidine biosynthesis, glutamine (+ PRPP) => UMP (module M00051, partly present)
1. L-Glutamine <=> Carbamoyl phosphate. Reaction R00575 (carB, carA), as in step 2 of module M00978.
2. Carbamoyl phosphate <=> N-Carbamoyl-L-aspartate. Carbamoyl phosphate + L-Aspartate <=> Orthophosphate + N-Carbamoyl-L-aspartate (R01397, EC 2.1.3.2). Catalysed by aspartate carbamoyltransferase catalytic subunit: OXH18_19560.
3. N-Carbamoyl-L-aspartate <=> (S)-Dihydroorotate. (S)-Dihydroorotate + H2O <=> N-Carbamoyl-L-aspartate (R01993, EC 3.5.2.3). Catalysed by dihydroorotase: OXH18_08205, OXH18_11865.
4. (S)-Dihydroorotate <=> Orotate. (S)-Dihydroorotate + Quinone <=> Orotate + Hydroquinone (R01868, EC 1.3.5.2). Catalysed by dihydroorotate dehydrogenase: OXH18_07585.
5. Orotate + 5-Phospho-alpha-D-ribose 1-diphosphate <=> Orotidine 5'-phosphate. Orotidine 5'-phosphate + Diphosphate <=> Orotate + 5-Phospho-alpha-D-ribose 1-diphosphate (R01870, EC 2.4.2.10). Catalysed by orotate phosphoribosyltransferase: pyrE (OXH18_12695).
6. Orotidine 5'-phosphate <=> UMP. Orotidine 5'-phosphate <=> UMP + CO2 (R00965, EC 4.1.1.23). Catalysed by orotidine-5'-phosphate decarboxylase: pyrF (OXH18_19280).

PreQ1 biosynthesis, GTP => 7-Aminomethyl-7-deazaguanine (module M00988, partly present)
1. GTP <=> Formamidopyrimidine nucleoside triphosphate. Reaction R00428 (folE), as in step 1 of module M00126.
2. Formamidopyrimidine nucleoside triphosphate <=> 2,5-Diaminopyrimidine nucleoside triphosphate. Reaction R05046 (folE), as in step 2 of module M00126.
3. 2,5-Diaminopyrimidine nucleoside triphosphate <=> 2,5-Diamino-6-(5'-triphosphoryl-3',4'-trihydroxy-2'-oxopentyl)-amino-4-oxopyrimidine. Reaction R05048 (folE), as in step 3 of module M00126.
4. 2,5-Diamino-6-(5'-triphosphoryl-3',4'-trihydroxy-2'-oxopentyl)-amino-4-oxopyrimidine <=> 7,8-Dihydroneopterin 3'-triphosphate. Reaction R04639 (folE), as in step 4 of module M00126.
5. 7,8-Dihydroneopterin 3'-triphosphate <=> 6-Carboxy-5,6,7,8-tetrahydropterin. 7,8-Dihydroneopterin 3'-triphosphate + H2O <=> 6-Carboxy-5,6,7,8-tetrahydropterin + Acetaldehyde + Triphosphate (R09959, EC 4.1.2.50). Catalysed by 6-pyruvoyltetrahydropterin/6-carboxytetrahydropterin synthase: OXH18_07725.
6. 6-Carboxy-5,6,7,8-tetrahydropterin <=> 7-Carboxy-7-carbaguanine. Reaction R10002. No gene is listed for this step.
7. 7-Carboxy-7-carbaguanine <=> 7-Cyano-7-carbaguanine. Reaction R09978. No gene is listed for this step.
8. 7-Cyano-7-carbaguanine <=> 7-Aminomethyl-7-carbaguanine. 7-Aminomethyl-7-carbaguanine + 2 NADP+ <=> 7-Cyano-7-carbaguanine + 2 NADPH + 2 H+ (R07605, EC 1.7.1.13). Catalysed by 7-cyano-7-deazaguanine reductase: queF (OXH18_20180).

Thiamine biosynthesis, prokaryotes, AIR (+ DXP/tyrosine) => TMP/TPP (module M00127, partly present)
1. Sulfur-carrier protein <=> Adenylyl-[sulfur-carrier protein]. Reaction R07459. No gene is listed for this step.
2. Adenylyl-[sulfur-carrier protein] <=> Thiocarboxy-[sulfur-carrier protein]. Reaction R07461. No gene is listed for this step.
3. New starting compound: L-Tyrosine <=> Iminoglycine. Reaction R10246. No gene is listed for this step.
4. 1-Deoxy-D-xylulose 5-phosphate + Iminoglycine + Thiocarboxy-[sulfur-carrier protein] <=> 2-[(2R,5Z)-2-Carboxy-4-methylthiazol-5(2H)-ylidene]ethyl phosphate. 1-Deoxy-D-xylulose 5-phosphate + Iminoglycine + Thiocarboxy-[sulfur-carrier protein] <=> 2-[(2R,5Z)-2-Carboxy-4-methylthiazol-5(2H)-ylidene]ethyl phosphate + Sulfur-carrier protein + 2 H2O (R10247, EC 2.8.1.10). Catalysed by thiazole synthase: OXH18_15640.
5. 2-[(2R,5Z)-2-Carboxy-4-methylthiazol-5(2H)-ylidene]ethyl phosphate <=> 2-(2-Carboxy-4-methylthiazol-5-yl)ethyl phosphate. Reaction R09977. No gene is listed for this step.
6. New starting compound: Aminoimidazole ribotide <=> 4-Amino-2-methyl-5-(phosphooxymethyl)pyrimidine. Aminoimidazole ribotide + S-Adenosyl-L-methionine <=> 4-Amino-2-methyl-5-(phosphooxymethyl)pyrimidine + 5'-Deoxyadenosine + L-Methionine + Formate + CO (R03472, EC 4.1.99.17). Catalysed by phosphomethylpyrimidine synthase: thiC (OXH18_19570).
7. 4-Amino-2-methyl-5-(phosphooxymethyl)pyrimidine <=> 4-Amino-5-hydroxymethyl-2-methylpyrimidine diphosphate. ATP + 4-Amino-2-methyl-5-(phosphooxymethyl)pyrimidine <=> ADP + 4-Amino-5-hydroxymethyl-2-methylpyrimidine diphosphate (R04509, EC 2.7.4.7). Catalysed by hydroxymethylpyrimidine/phosphomethylpyrimidine kinase: thiD (OXH18_15925).
8. 4-Amino-5-hydroxymethyl-2-methylpyrimidine diphosphate + 2-(2-Carboxy-4-methylthiazol-5-yl)ethyl phosphate <=> Thiamin monophosphate. 4-Amino-5-hydroxymethyl-2-methylpyrimidine diphosphate + 2-(2-Carboxy-4-methylthiazol-5-yl)ethyl phosphate <=> Thiamin monophosphate + Diphosphate + CO2 (R10712, EC 2.5.1.3). Catalysed by thiamine-phosphate pyrophosphorylase: OXH18_21880.
9. Thiamin monophosphate <=> Thiamin diphosphate. ATP + Thiamin monophosphate <=> ADP + Thiamin diphosphate (R00617, EC 2.7.4.16). Catalysed by thiamine-monophosphate kinase: thiL (OXH18_14560).

Pyrimidine degradation, uracil => beta-alanine, thymine => 3-aminoisobutanoate (module M00046, partly present)
1. Uracil <=> 5,6-Dihydrouracil. Reaction R00978 or R00977. No gene is listed for this step.
2. 5,6-Dihydrouracil <=> 3-Ureidopropionate. 5,6-Dihydrouracil + H2O <=> 3-Ureidopropionate (R02269, EC 3.5.2.2). Catalysed by dihydropyrimidinase: hydA (OXH18_08070).
3. 3-Ureidopropionate <=> beta-Alanine. 3-Ureidopropionate + H2O <=> beta-Alanine + CO2 + Ammonia (R00905, EC 3.5.1.6). Catalysed by beta-ureidopropionase / N-carbamoyl-L-amino-acid hydrolase: OXH18_20715.
4. New starting compound: Thymine <=> (R)-5,6-Dihydrothymine. Reaction R01415 or R11026. No gene is listed for this step.
5. (R)-5,6-Dihydrothymine <=> (R)-3-Ureidoisobutyrate. (R)-5,6-Dihydrothymine + H2O <=> (R)-3-Ureidoisobutyrate (R03055, EC 3.5.2.2). Catalysed by dihydropyrimidinase: hydA.
6. (R)-3-Ureidoisobutyrate <=> (R)-3-Amino-2-methylpropanoate. (R)-3-Ureidoisobutyrate + H2O <=> (R)-3-Amino-2-methylpropanoate + CO2 + Ammonia (R04666, EC 3.5.1.6). Catalysed by beta-ureidopropionase / N-carbamoyl-L-amino-acid hydrolase: OXH18_20715.

Deoxyribonucleotide biosynthesis, ADP/GDP/CDP/UDP => dATP/dGTP/dCTP/dUTP (module M00053, partly present)
1. ADP <=> dADP. Reaction R02017. No gene is listed for this step.
2. dADP <=> dATP. ATP + dADP <=> ADP + dATP (R01137, EC 2.7.4.6). Catalysed by nucleoside-diphosphate kinase: ndk.
3. New starting compound: GDP <=> dGDP. Reaction R02019. No gene is listed for this step.
4. dGDP <=> dGTP. ATP + dGDP <=> ADP + dGTP (R01857, EC 2.7.4.6). Catalysed by nucleoside-diphosphate kinase: ndk.
5. New starting compound: CDP <=> dCDP. Reaction R02024. No gene is listed for this step.
6. dCDP <=> dCTP. ATP + dCDP <=> ADP + dCTP (R02326, EC 2.7.4.6). Catalysed by nucleoside-diphosphate kinase: ndk.
7. New starting compound: UDP <=> dUDP. Reaction R02018. No gene is listed for this step.
8. dUDP <=> dUTP. ATP + dUDP <=> ADP + dUTP (R02331, EC 2.7.4.6). Catalysed by nucleoside-diphosphate kinase: ndk.

Pantothenate biosynthesis, valine/L-aspartate => pantothenate (module M00119, partly present)
1. L-Valine <=> 3-Methyl-2-oxobutanoic acid. Reaction R01214 (OXH18_19500), as in step 5 of module M00019.
2. 3-Methyl-2-oxobutanoic acid <=> 2-Dehydropantoate. 5,10-Methylenetetrahydrofolate + 3-Methyl-2-oxobutanoic acid + H2O <=> Tetrahydrofolate + 2-Dehydropantoate (R01226, EC 2.1.2.11). Catalysed by 3-methyl-2-oxobutanoate hydroxymethyltransferase: panB (OXH18_13180).
3. 2-Dehydropantoate <=> (R)-Pantoate. (R)-Pantoate + NADP+ <=> 2-Dehydropantoate + NADPH + H+ (R02472, EC 1.1.1.169). Catalysed by 2-dehydropantoate 2-reductase: OXH18_15035.
4. New starting compound: L-Aspartate <=> beta-Alanine. Reaction R00489. No gene is listed for this step.
5. (R)-Pantoate + beta-Alanine <=> Pantothenate. ATP + (R)-Pantoate + beta-Alanine <=> AMP + Diphosphate + Pantothenate (R02473, EC 6.3.2.1). Catalysed by pantoate ligase / CMP/dCMP kinase: OXH18_20410.

Purine degradation, xanthine => urea (module M00546, partly present)
1. Xanthine <=> Urate. Reaction R02103 or R02107. No gene is listed for this step.
2. Urate <=> 5-Hydroxyisourate. Urate + NADH + H+ + Oxygen <=> 5-Hydroxyisourate + NAD+ + H2O (R09514, EC 1.14.13.113). Catalysed by FAD-dependent urate hydroxylase: hpxO (OXH18_15730).
3. 5-Hydroxyisourate <=> 5-Hydroxy-2-oxo-4-ureido-2,5-dihydro-1H-imidazole-5-carboxylate. 5-Hydroxyisourate + H2O <=> 5-Hydroxy-2-oxo-4-ureido-2,5-dihydro-1H-imidazole-5-carboxylate (R06601, EC 3.5.2.17). Catalysed by 5-hydroxyisourate hydrolase: uraH (OXH18_01215).
4. 5-Hydroxy-2-oxo-4-ureido-2,5-dihydro-1H-imidazole-5-carboxylate <=> (S)-Allantoin. 5-Hydroxy-2-oxo-4-ureido-2,5-dihydro-1H-imidazole-5-carboxylate <=> (S)-Allantoin + CO2 (R06604, EC 4.1.1.97). Catalysed by 2-oxo-4-hydroxy-4-carboxy-5-ureidoimidazoline decarboxylase: uraD (OXH18_01220).
5. (S)-Allantoin <=> Allantoate. (S)-Allantoin + H2O <=> Allantoate (R02425, EC 3.5.2.5). Catalysed by allantoinase: puuE (OXH18_18745).
6. Allantoate <=> Urea. Reaction R02422. No gene is listed for this step.

Pyrimidine deoxyribonucleotide biosynthesis, UDP => dTTP (module M00938, partly present)
1. UDP <=> dUDP. Reaction R02018. No gene is listed for this step.
2. dUDP <=> dUTP. Reaction R02331 (ndk), as in step 8 of module M00053.
3. dUTP <=> dUMP. Reaction R02100. No gene is listed for this step.
4. dUMP <=> dTMP. 5,10-Methylenetetrahydrofolate + dUMP + NADPH + H+ <=> Tetrahydrofolate + dTMP + NADP+ (R06613, EC 2.1.1.148). Catalysed by thymidylate synthase (FAD): thyX (OXH18_01545).
5. dTMP <=> dTDP. ATP + dTMP <=> ADP + dTDP (R02094, EC 2.7.4.9). Catalysed by dTMP kinase: tmk (OXH18_14805).
6. dTDP <=> dTTP. ATP + dTDP <=> ADP + dTTP (R02093, EC 2.7.4.6). Catalysed by nucleoside-diphosphate kinase: ndk.

Betaine degradation, bacteria, betaine => pyruvate (module M00975, partly present)
1. Betaine <=> N,N-Dimethylglycine. Reaction R13016. No gene is listed for this step.
2. N,N-Dimethylglycine <=> Sarcosine. Reaction R01564 or R01565 or R13028. No gene is listed for this step.
3. Sarcosine <=> Glycine. Sarcosine + H2O + Oxygen <=> Glycine + Formaldehyde + Hydrogen peroxide (R00610, EC 1.5.3.1). Catalysed by sarcosine oxidase, subunit alpha: OXH18_21695; sarcosine oxidase, subunit beta: OXH18_21685; sarcosine oxidase, subunit delta: OXH18_21690; sarcosine oxidase, subunit gamma: OXH18_21700. Alternatively: Sarcosine + Tetrahydrofolate + Oxygen <=> Glycine + 5,10-Methylenetetrahydrofolate + Hydrogen peroxide (R12967, EC 1.5.3.24). Catalysed by sarcosine oxidase, subunit alpha: OXH18_21695; sarcosine oxidase, subunit beta: OXH18_21685; sarcosine oxidase, subunit delta: OXH18_21690; sarcosine oxidase, subunit gamma: OXH18_21700.
4. Glycine <=> L-Serine. 5,10-Methylenetetrahydrofolate + Glycine + H2O <=> Tetrahydrofolate + L-Serine (R00945, EC 2.1.2.1). Catalysed by glycine hydroxymethyltransferase: OXH18_24185.
5. L-Serine <=> Pyruvate. L-Serine <=> Pyruvate + Ammonia (R00220, EC 4.3.1.19). Catalysed by threonine dehydratase: ilvA (OXH18_09310).

Adenine ribonucleotide degradation, AMP => Urate (module M00958, partly present)
1. AMP <=> IMP. Reaction R00181. No gene is listed for this step.
2. IMP <=> Inosine. IMP + H2O <=> Inosine + Orthophosphate (R01126, EC 3.1.3.5). Catalysed by 5'/3'-nucleotidase: surE (OXH18_00710), surE (OXH18_17780).
3. From the substrate of step 1: AMP <=> Adenosine. AMP + H2O <=> Adenosine + Orthophosphate (R00183, EC 3.1.3.5). Catalysed by 5'/3'-nucleotidase: surE.
4. Adenosine <=> Inosine. Adenosine + H2O <=> Inosine + Ammonia (R01560, EC 3.5.4.4). Catalysed by adenosine deaminase: OXH18_22065; purine-nucleoside/S-methyl-5'-thioadenosine phosphorylase / adenosine deaminase: pgeF (OXH18_08200).
5. Inosine <=> Hypoxanthine. Inosine + Orthophosphate <=> Hypoxanthine + alpha-D-Ribose 1-phosphate (R01863, EC 2.4.2.1). Catalysed by purine-nucleoside/S-methyl-5'-thioadenosine phosphorylase / adenosine deaminase: pgeF.
6. Hypoxanthine <=> Xanthine. Reaction R01768 or R01769. No gene is listed for this step.
7. Xanthine <=> Urate. Reaction R02103 or R02107. No gene is listed for this step.

Phenylalanine biosynthesis, chorismate => phenylpyruvate => phenylalanine (module M00024, partly present)
1. Chorismate <=> Prephenate (R01715, EC 5.4.99.5). Catalysed by chorismate mutase: aroH (OXH18_13740).
2. Prephenate <=> Phenylpyruvate. Prephenate <=> Phenylpyruvate + H2O + CO2 (R01373, EC 4.2.1.51). Catalysed by prephenate dehydratase: pheA (OXH18_06090).
3. Phenylpyruvate <=> L-Phenylalanine. L-Phenylalanine + 2-Oxoglutarate <=> Phenylpyruvate + L-Glutamate (R00694, EC 2.6.1.1, 2.6.1.9). Catalysed by aspartate aminotransferase: OXH18_23850; histidinol-phosphate aminotransferase: hisC, OXH18_16295.

Polyamine biosynthesis, arginine => agmatine => putrescine => spermidine (module M00133, partly present)
1. L-Arginine <=> Agmatine. L-Arginine <=> Agmatine + CO2 (R00566, EC 4.1.1.19). Catalysed by arginine decarboxylase: speA (OXH18_21510).
2. Agmatine <=> Putrescine. Agmatine + H2O <=> Putrescine + Urea (R01157, EC 3.5.3.11). Catalysed by agmatinase: OXH18_00025, speB (OXH18_01800).
3. New starting compound: S-Adenosyl-L-methionine <=> S-Adenosylmethioninamine. S-Adenosyl-L-methionine + H+ <=> S-Adenosylmethioninamine + CO2 (R00178, EC 4.1.1.50). Catalysed by S-adenosylmethionine decarboxylase: OXH18_07965.
4. S-Adenosylmethioninamine + Putrescine <=> Spermidine. Reaction R01920. No gene is listed for this step.

ADP-LDmanHep biosynthesis, sedoheptulose-7P => ADP-LDmanHep (module M00064, partly present)
1. Sedoheptulose 7-phosphate <=> D-glycero-beta-D-manno-Heptose 7-phosphate. Reaction R05645. No gene is listed for this step.
2. D-glycero-beta-D-manno-Heptose 7-phosphate <=> D-glycero-beta-D-manno-Heptose 1,7-bisphosphate. ATP + D-glycero-beta-D-manno-Heptose 7-phosphate <=> ADP + D-glycero-beta-D-manno-Heptose 1,7-bisphosphate (R05646, EC 2.7.1.167). Catalysed by D-beta-D-heptose 7-phosphate kinase / D-beta-D-heptose 1-phosphate adenosyltransferase: rfaE2 (OXH18_07075).
3. D-glycero-beta-D-manno-Heptose 1,7-bisphosphate <=> D-glycero-beta-D-manno-Heptose 1-phosphate. D-glycero-beta-D-manno-Heptose 1,7-bisphosphate + H2O <=> D-glycero-beta-D-manno-Heptose 1-phosphate + Orthophosphate (R05647, EC 3.1.3.82). Catalysed by D-glycero-D-manno-heptose 1,7-bisphosphate phosphatase: OXH18_07080.
4. D-glycero-beta-D-manno-Heptose 1-phosphate <=> ADP-D-glycero-beta-D-manno-heptose. ATP + D-glycero-beta-D-manno-Heptose 1-phosphate <=> Diphosphate + ADP-D-glycero-beta-D-manno-heptose (R05644, EC 2.7.7.70). Catalysed by D-beta-D-heptose 7-phosphate kinase / D-beta-D-heptose 1-phosphate adenosyltransferase: rfaE2.
5. ADP-D-glycero-beta-D-manno-heptose <=> ADP-L-glycero-beta-D-manno-heptose. Reaction R05176. No gene is listed for this step.

C1-unit interconversion, prokaryotes (module M00140, partly present)
1. Tetrahydrofolate <=> 5,10-Methylenetetrahydrofolate. Reaction R00945 (OXH18_24185), as in step 4 of module M00975.
2. 5,10-Methylenetetrahydrofolate <=> 5,10-Methenyltetrahydrofolate. 5,10-Methylenetetrahydrofolate + NADP+ <=> 5,10-Methenyltetrahydrofolate + NADPH (R01220, EC 1.5.1.5). Catalysed by methylenetetrahydrofolate dehydrogenase (NADP+) / methenyltetrahydrofolate cyclohydrolase: folD (OXH18_07170).
3. 5,10-Methenyltetrahydrofolate <=> 10-Formyltetrahydrofolate. 5,10-Methenyltetrahydrofolate + H2O <=> 10-Formyltetrahydrofolate + H+ (R01655, EC 3.5.4.9). Catalysed by methylenetetrahydrofolate dehydrogenase (NADP+) / methenyltetrahydrofolate cyclohydrolase: folD.
4. 10-Formyltetrahydrofolate <=> Tetrahydrofolate. Reaction R00943. No gene is listed for this step.

Isoleucine biosynthesis, pyruvate => 2-oxobutanoate (module M00535, partly present)
1. Pyruvate <=> (R)-2-Methylmalate. Reaction R07399. No gene is listed for this step.
2. (R)-2-Methylmalate <=> 2-Methylmaleate. (R)-2-Methylmalate <=> 2-Methylmaleate + H2O (R03896, EC 4.2.1.35). Catalysed by 3-isopropylmalate/(R)-2-methylmalate dehydratase large subunit: leuC; 3-isopropylmalate/(R)-2-methylmalate dehydratase small subunit: leuD.
3. 2-Methylmaleate <=> D-erythro-3-Methylmalate. 2-Methylmaleate + H2O <=> D-erythro-3-Methylmalate (R03898, EC 4.2.1.35). Catalysed by 3-isopropylmalate/(R)-2-methylmalate dehydratase large subunit: leuC; 3-isopropylmalate/(R)-2-methylmalate dehydratase small subunit: leuD.
4. D-erythro-3-Methylmalate <=> 2-Oxobutanoate. 2-Oxobutanoate + CO2 + NADH + H+ <=> D-erythro-3-Methylmalate + NAD+ (R00994, EC 1.1.1.85). Catalysed by 3-isopropylmalate dehydrogenase: leuB.

Guanine ribonucleotide degradation, GMP => Urate (module M00959, partly present)
1. GMP <=> Guanosine. GMP + H2O <=> Guanosine + Orthophosphate (R01227, EC 3.1.3.5). Catalysed by 5'/3'-nucleotidase: surE.
2. Guanosine <=> Guanine. Guanosine + Orthophosphate <=> Guanine + alpha-D-Ribose 1-phosphate (R02147, EC 2.4.2.1). Catalysed by purine-nucleoside/S-methyl-5'-thioadenosine phosphorylase / adenosine deaminase: pgeF.
3. Guanine <=> Xanthine. Guanine + H2O <=> Xanthine + Ammonia (R01676, EC 3.5.4.3). Catalysed by guanine deaminase: guaD (OXH18_02560).
4. Xanthine <=> Urate. Reaction R02103 or R02107. No gene is listed for this step.

Biotin biosynthesis, BioU pathway, pimeloyl-ACP/CoA => biotin (module M00950, partly present)
1. Pimeloyl-[acyl-carrier protein] <=> 8-Amino-7-oxononanoate. Pimeloyl-[acyl-carrier protein] + L-Alanine <=> 8-Amino-7-oxononanoate + Acyl-carrier protein + CO2 (R10124, EC 2.3.1.47). Catalysed by 8-amino-7-oxononanoate synthase: OXH18_23390.
2. New starting compound: Pimeloyl-CoA <=> 8-Amino-7-oxononanoate. Pimeloyl-CoA + L-Alanine <=> 8-Amino-7-oxononanoate + CoA + CO2 (R03210, EC 2.3.1.47). Catalysed by 8-amino-7-oxononanoate synthase: OXH18_23390.
3. 8-Amino-7-oxononanoate <=> 8-Amino-7-(carboxyamino)nonanoate. Reaction R12935. No gene is listed for this step.
4. 8-Amino-7-(carboxyamino)nonanoate <=> Dethiobiotin. 8-Amino-7-(carboxyamino)nonanoate + ATP <=> Dethiobiotin + ADP + Orthophosphate (R12934, EC 6.3.3.3). Catalysed by dethiobiotin synthetase: bioD (OXH18_11735).
5. Dethiobiotin <=> Biotin. Reaction R01078. No gene is listed for this step.

Thiamine salvage pathway, HMP/HET => TMP (module M00899, partly present)
1. 5-(2-Hydroxyethyl)-4-methylthiazole <=> 4-Methyl-5-(2-phosphooxyethyl)thiazole. Reaction R04448. No gene is listed for this step.
2. New starting compound: 4-Amino-5-hydroxymethyl-2-methylpyrimidine <=> 4-Amino-2-methyl-5-(phosphooxymethyl)pyrimidine. ATP + 4-Amino-5-hydroxymethyl-2-methylpyrimidine <=> ADP + 4-Amino-2-methyl-5-(phosphooxymethyl)pyrimidine (R03471, EC 2.7.1.49). Catalysed by hydroxymethylpyrimidine/phosphomethylpyrimidine kinase: thiD.
3. 4-Amino-2-methyl-5-(phosphooxymethyl)pyrimidine <=> 4-Amino-5-hydroxymethyl-2-methylpyrimidine diphosphate. Reaction R04509 (thiD), as in step 7 of module M00127.
4. 4-Amino-5-hydroxymethyl-2-methylpyrimidine diphosphate + 4-Methyl-5-(2-phosphooxyethyl)thiazole <=> Thiamin monophosphate. 4-Amino-5-hydroxymethyl-2-methylpyrimidine diphosphate + 4-Methyl-5-(2-phosphooxyethyl)thiazole <=> Diphosphate + Thiamin monophosphate (R03223, EC 2.5.1.3). Catalysed by thiamine-phosphate pyrophosphorylase: OXH18_21880.

Serine biosynthesis, glycerate-3P => serine (module M00020, partly present)
1. 3-Phospho-D-glycerate <=> 3-Phosphonooxypyruvate. 3-Phospho-D-glycerate + NAD+ <=> 3-Phosphonooxypyruvate + NADH + H+ (R01513, EC 1.1.1.95). Catalysed by D-3-phosphoglycerate dehydrogenase / 2-oxoglutarate reductase: serA (OXH18_01415).
2. 3-Phosphonooxypyruvate <=> O-Phospho-L-serine. O-Phospho-L-serine + 2-Oxoglutarate <=> 3-Phosphonooxypyruvate + L-Glutamate (R04173, EC 2.6.1.52). Catalysed by phosphoserine aminotransferase: OXH18_06910.
3. O-Phospho-L-serine <=> L-Serine. Reaction R00582. No gene is listed for this step.

Methionine degradation (module M00035, partly present)
1. L-Methionine <=> S-Adenosyl-L-methionine. Orthophosphate + Diphosphate + S-Adenosyl-L-methionine <=> ATP + L-Methionine + H2O (R00177, EC 2.5.1.6). Catalysed by S-adenosylmethionine synthetase: metK (OXH18_17270).
2. S-Adenosyl-L-methionine <=> S-Adenosyl-L-homocysteine. Reaction R04858. No gene is listed for this step.
3. S-Adenosyl-L-homocysteine <=> L-Homocysteine. S-Adenosyl-L-homocysteine + H2O <=> Adenosine + L-Homocysteine (R00192, EC 3.13.2.1). Catalysed by adenosylhomocysteinase: ahcY (OXH18_18460).
4. L-Serine + L-Homocysteine <=> L-Cystathionine. Reaction R01290. No gene is listed for this step.

GABA biosynthesis, eukaryotes, putrescine => GABA (module M00135, partly present)
1. Putrescine <=> N-Acetylputrescine. Reaction R01156. No gene is listed for this step.
2. N-Acetylputrescine <=> N4-Acetylaminobutanal. N-Acetylputrescine + H2O + Oxygen <=> N4-Acetylaminobutanal + Ammonia + Hydrogen peroxide (R04025, EC 1.4.3.4). Catalysed by monoamine oxidase: OXH18_05950, OXH18_15970.
3. N4-Acetylaminobutanal <=> 4-Acetamidobutanoate. N4-Acetylaminobutanal + NAD+ + H2O <=> 4-Acetamidobutanoate + NADH + H+ (R05050, EC 1.2.1.3). Catalysed by aldehyde dehydrogenase (NAD+): OXH18_20585.
4. 4-Acetamidobutanoate <=> 4-Aminobutanoate. Reaction R01987. No gene is listed for this step.

Glutathione biosynthesis, glutamate => glutathione (module M00118, partly present)
1. L-Glutamate <=> gamma-L-Glutamyl-L-cysteine. ATP + L-Glutamate + L-Cysteine <=> ADP + Orthophosphate + gamma-L-Glutamyl-L-cysteine (R00894, EC 6.3.2.2). Catalysed by glutamate---cysteine ligase / carboxylate-amine ligase: OXH18_07530.
2. gamma-L-Glutamyl-L-cysteine <=> Glutathione. ATP + gamma-L-Glutamyl-L-cysteine + Glycine <=> ADP + Orthophosphate + Glutathione (R00497, EC 6.3.2.3). Catalysed by glutathione synthase: gshB (OXH18_23635).

Glycogen degradation, glycogen => glucose-6P (module M00855, partly present)
1. Starch <=> D-Glucose 1-phosphate. Starch + Orthophosphate <=> Amylose + D-Glucose 1-phosphate (R02111, EC 2.4.1.1). Catalysed by glycogen phosphorylase: OXH18_00145, OXH18_00370, glgP (OXH18_02255), OXH18_09650, OXH18_09745; 4-alpha-glucanotransferase: malQ (OXH18_03015), malQ (OXH18_20845), malQ (OXH18_24985).
2. D-Glucose 1-phosphate <=> D-Glucose 6-phosphate (R08639, EC 5.4.2.2). Catalysed by phosphoglucomutase: pgm (OXH18_10200).

CDP-Abe biosynthesis, Glc-1P => CDP-Abe (module M01030, partly present)
1. D-Glucose 1-phosphate <=> CDP-glucose. CTP + D-Glucose 1-phosphate <=> Diphosphate + CDP-glucose (R00956, EC 2.7.7.33). Catalysed by glucose-1-phosphate cytidylyltransferase: rfbF (OXH18_17345).
2. CDP-glucose <=> CDP-4-dehydro-6-deoxy-D-glucose. CDP-glucose <=> CDP-4-dehydro-6-deoxy-D-glucose + H2O (R02426, EC 4.2.1.45). Catalysed by CDP-glucose 4,6-dehydratase: rfbG (OXH18_11545), rfbG (OXH18_17350).
3. CDP-4-dehydro-6-deoxy-D-glucose <=> CDP-4-dehydro-3,6-dideoxy-D-glucose. Reaction R03391 or R03392. No gene is listed for this step.
4. CDP-4-dehydro-3,6-dideoxy-D-glucose <=> CDP-abequose. Reaction R08711. No gene is listed for this step.

Further reactions
  3-Oxo-OPC8-CoA <=> OPC6-CoA. OPC6-CoA + Acetyl-CoA <=> CoA + 3-Oxo-OPC8-CoA (R07891, EC 2.3.1.16). Catalysed by acetyl-CoA acyltransferase: OXH18_18230.
  3-Oxo-OPC6-CoA <=> OPC4-CoA. OPC4-CoA + Acetyl-CoA <=> CoA + 3-Oxo-OPC6-CoA (R07895, EC 2.3.1.16). Catalysed by acetyl-CoA acyltransferase: OXH18_18230.
  3-Oxo-OPC4-CoA <=> (+)-7-Isojasmonic acid CoA. (+)-7-Isojasmonic acid CoA + Acetyl-CoA <=> CoA + 3-Oxo-OPC4-CoA (R07899, EC 2.3.1.16). Catalysed by acetyl-CoA acyltransferase: OXH18_18230.
  Pyruvate <=> Phosphoenolpyruvate. ATP + Pyruvate + H2O <=> AMP + Phosphoenolpyruvate + Orthophosphate (R00199, EC 2.7.9.2). Catalysed by pyruvate, water dikinase: ppsA (OXH18_00870), OXH18_10100, OXH18_12295.
  2-Oxoglutarate + Acetyl-CoA <=> (R)-2-Hydroxybutane-1,2,4-tricarboxylate. Acetyl-CoA + H2O + 2-Oxoglutarate <=> (R)-2-Hydroxybutane-1,2,4-tricarboxylate + CoA (R00271, EC 2.3.3.14). Catalysed by homocitrate synthase NifV: nifV (OXH18_14600).
  2-Oxoglutarate <=> L-Glutamate. L-Glutamate + NADP+ + H2O <=> 2-Oxoglutarate + Ammonia + NADPH + H+ (R00248, EC 1.4.1.13, 1.4.1.4). Catalysed by glutamate dehydrogenase (NADP+): OXH18_13745; glutamate synthase (NADPH) small chain: gltD (OXH18_09345).
  5'-Methylthioadenosine <=> S-Methyl-5-thio-D-ribose 1-phosphate. 5'-Methylthioadenosine + Orthophosphate <=> Adenine + S-Methyl-5-thio-D-ribose 1-phosphate (R01402, EC 2.4.2.28). Catalysed by 5'-methylthioadenosine phosphorylase: OXH18_05325; purine-nucleoside/S-methyl-5'-thioadenosine phosphorylase / adenosine deaminase: pgeF.
  S-Methyl-5-thio-D-ribose 1-phosphate <=> S-Methyl-5-thio-D-ribulose 1-phosphate (R04420, EC 5.3.1.23). Catalysed by methylthioribose-1-phosphate isomerase: mtnA (OXH18_07795).
  trans-Anhydromevalonate 5-phosphate <=> Isopentenyl phosphate. trans-Anhydromevalonate 5-phosphate <=> Isopentenyl phosphate + CO2 (R12895, EC 4.1.1.126). Catalysed by flavin prenyltransferase: OXH18_10180.
  Dolichyl phosphate D-mannose + [Protein]-L-serine <=> (Man)1 (Ser/Thr)1. Dolichyl phosphate D-mannose + [Protein]-L-serine <=> Dolichyl phosphate + G13027 (R07620, EC 2.4.1.109). Catalysed by dolichyl-phosphate-mannose-protein mannosyltransferase: OXH18_19045.
  5-Oxopentanoate <=> Glutarate. 5-Oxopentanoate + NAD+ + H2O <=> Glutarate + NADH + H+ (R02401, EC 1.2.1.20). Catalysed by succinate-semialdehyde dehydrogenase / glutarate-semialdehyde dehydrogenase: OXH18_21955.
  (S)-2-Hydroxyglutarate <=> 2-Oxoglutarate. (S)-2-Hydroxyglutarate + Quinone <=> 2-Oxoglutarate + Hydroquinone (R12217, EC 1.1.5.13). Catalysed by (S)-2-hydroxyglutarate dehydrogenase: lhgO (OXH18_11640).
  UDP-N-acetyl-alpha-D-glucosamine <=> UDP-3-O-(3-hydroxytetradecanoyl)-N-acetylglucosamine. (3R)-3-Hydroxytetradecanoyl-[acyl-carrier protein] + UDP-N-acetyl-alpha-D-glucosamine <=> Acyl-carrier protein + UDP-3-O-(3-hydroxytetradecanoyl)-N-acetylglucosamine (R04567, EC 2.3.1.129). Catalysed by UDP-N-acetylglucosamine acyltransferase: lpxA (OXH18_10060).
  UDP-3-O-(3-hydroxytetradecanoyl)-N-acetylglucosamine <=> UDP-3-O-(3-hydroxytetradecanoyl)-D-glucosamine. UDP-3-O-(3-hydroxytetradecanoyl)-N-acetylglucosamine + H2O <=> UDP-3-O-(3-hydroxytetradecanoyl)-D-glucosamine + Acetate (R04587, EC 3.5.1.108). Catalysed by UDP-3-O-[3-hydroxymyristoyl] N-acetylglucosamine deacetylase: lpxC (OXH18_10070).
  UDP-3-O-(3-hydroxytetradecanoyl)-D-glucosamine <=> UDP-2,3-bis(3-hydroxytetradecanoyl)glucosamine. UDP-3-O-(3-hydroxytetradecanoyl)-D-glucosamine + (3R)-3-Hydroxytetradecanoyl-[acyl-carrier protein] <=> UDP-2,3-bis(3-hydroxytetradecanoyl)glucosamine + Acyl-carrier protein (R04550, EC 2.3.1.191). Catalysed by UDP-3-O-[3-hydroxymyristoyl] glucosamine N-acyltransferase: lpxD (OXH18_02950), lpxD (OXH18_14900).
  UDP-2,3-bis(3-hydroxytetradecanoyl)glucosamine + Lipid X <=> Lipid A disaccharide. UDP-2,3-bis(3-hydroxytetradecanoyl)glucosamine + Lipid X <=> UDP + Lipid A disaccharide (R04606, EC 2.4.1.182). Catalysed by lipid-A-disaccharide synthase: lpxB (OXH18_10055).
  D-Ribulose 1,5-bisphosphate <=> 2-Phosphoglycolate + 3-Phospho-D-glycerate. D-Ribulose 1,5-bisphosphate + Oxygen <=> 3-Phospho-D-glycerate + 2-Phosphoglycolate (R03140, EC 4.1.1.39). Catalysed by ribulose-bisphosphate carboxylase large chain: OXH18_24240; ribulose-bisphosphate carboxylase small chain: OXH18_24250.
  2-Phosphoglycolate <=> Glycolate. 2-Phosphoglycolate + H2O <=> Glycolate + Orthophosphate (R01334, EC 3.1.3.18). Catalysed by phosphoglycolate phosphatase: OXH18_17275.
  Glycolate + Oxygen <=> Glyoxylate + Hydrogen peroxide (R00475, EC 1.1.3.15). Catalysed by glycolate dehydrogenase FAD-linked subunit: glcD (OXH18_15665); glycolate dehydrogenase FAD-binding subunit: OXH18_02760; glycolate dehydrogenase iron-sulfur subunit: OXH18_02755.
  D-Glycerate <=> 3-Phospho-D-glycerate. ATP + D-Glycerate <=> ADP + 3-Phospho-D-glycerate (R01514, EC 2.7.1.31). Catalysed by D-glycerate 3-kinase: OXH18_21495.
  Chorismate <=> 4-Hydroxybenzoate. 4-Hydroxybenzoate + Pyruvate <=> Chorismate (R01302, EC 4.1.3.40). Catalysed by chorismate lyase: OXH18_00430.
  4-Hydroxybenzoate + all-trans-Polyprenyl diphosphate <=> 4-Hydroxy-3-polyprenylbenzoate. all-trans-Polyprenyl diphosphate + 4-Hydroxybenzoate <=> 4-Hydroxy-3-polyprenylbenzoate + Diphosphate (R05000, EC 2.5.1.39). Catalysed by 4-hydroxybenzoate polyprenyltransferase: OXH18_07560.
  4-Hydroxy-3-polyprenylbenzoate <=> 2-Polyprenylphenol. 2-Polyprenylphenol + CO2 <=> 4-Hydroxy-3-polyprenylbenzoate (R04985, EC 4.1.1.98). Catalysed by 4-hydroxy-3-polyprenylbenzoate decarboxylase: OXH18_23650; flavin prenyltransferase: OXH18_10180.
  2-Polyprenyl-6-methoxyphenol <=> 2-Methoxy-6-all-trans-polyprenyl-1,4-benzoquinol. 2-Polyprenyl-6-methoxyphenol + Oxygen <=> 2-Methoxy-6-all-trans-polyprenyl-1,4-benzoquinol + H2O (R12658, EC 1.14.13.-). Catalysed by 2-octaprenyl-6-methoxyphenol hydroxylase: OXH18_02130.
  Xylitol <=> D-Xylulose. Xylitol + NAD+ <=> D-Xylulose + NADH + H+ (R01896, EC 1.1.1.14). Catalysed by L-iditol 2-dehydrogenase: OXH18_16360, OXH18_19040.
  N-Succinyl-2-L-amino-6-oxoheptanedioate <=> N-Succinyl-LL-2,6-diaminoheptanedioate. N-Succinyl-LL-2,6-diaminoheptanedioate + 2-Oxoglutarate <=> N-Succinyl-2-L-amino-6-oxoheptanedioate + L-Glutamate (R04475, EC 2.6.1.17). Catalysed by acetylornithine/N-succinyldiaminopimelate aminotransferase: OXH18_04800.
  L-Homocysteine <=> L-Methionine. 5-Methyltetrahydrofolate + L-Homocysteine <=> Tetrahydrofolate + L-Methionine (R00946, EC 2.1.1.13). Catalysed by 5-methyltetrahydrofolate--homocysteine methyltransferase: metH (OXH18_00585).
  3-Oxoadipyl-CoA <=> Succinyl-CoA. Succinyl-CoA + Acetyl-CoA <=> CoA + 3-Oxoadipyl-CoA (R00829, EC 2.3.1.16). Catalysed by acetyl-CoA acyltransferase: OXH18_18230.
  Coproporphyrin III <=> Fe-coproporphyrin III. Fe-coproporphyrin III + 2 H+ <=> Coproporphyrin III + Fe2+ (R11329, EC 4.99.1.9). Catalysed by protoporphyrin/coproporphyrin ferrochelatase: OXH18_20250, hemH.
  (Z)-But-2-ene-1,2,3-tricarboxylate <=> (2S,3R)-3-Hydroxybutane-1,2,3-tricarboxylate. (2S,3R)-3-Hydroxybutane-1,2,3-tricarboxylate <=> (Z)-But-2-ene-1,2,3-tricarboxylate + H2O (R04425, EC 4.2.1.99). Catalysed by aconitate hydratase 2 / 2-methylisocitrate dehydratase: acnB.
  L-Leucine <=> 4-Methyl-2-oxopentanoate. L-Leucine + 2-Oxoglutarate <=> 4-Methyl-2-oxopentanoate + L-Glutamate (R01090, EC 2.6.1.42). Catalysed by branched-chain amino acid aminotransferase: OXH18_19500.
  Isopenicillin N <=> Penicillin N (R04147, EC 5.1.1.17). Catalysed by isopenicillin-N epimerase: OXH18_24755.
  Oxaloacetate <=> L-Aspartate. L-Aspartate + 2-Oxoglutarate <=> Oxaloacetate + L-Glutamate (R00355, EC 2.6.1.1). Catalysed by aspartate aminotransferase: OXH18_23850.
  Anthraniloyl-CoA <=> 2-Methylquinolin-4-ol. Anthraniloyl-CoA + 2 Malonyl-CoA <=> 2-Methylquinolin-4-ol + 3 CO2 + 3 CoA (R12049, EC 2.3.1.-). Catalysed by acyl carrier protein: acpP (OXH18_17215), OXH18_19135.
